One subsystem of AGORA2 Vibrio parahaemolyticus SNUVpS 1, a genome-scale metabolic model of Vibrio parahaemolyticus SNUVpS 1, version 2.01: 15 reactions and 24 genes.

reaction | equation | compartment | EC | gene rule | PMID
5aizc decarboxylase | 5-amino-1-(5-phospho-D-ribosyl)imidazole-4-carboxylate + proton => 5-amino-1-(5-phospho-D-ribosyl)imidazole + Carbon dioxide | cytosol | 4.1.1.21 | (C748_RS0121005 and C748_RS0121010) or C748_RS0121005 or C748_RS0121010 | -
5-Hydroxyisourate amidohydrolase | 5-Hydroxyisourate + Water <=> 5-Hydroxy-2-oxo-4-ureido-2,5-dihydro-1H-imidazole-5-carboxylate + proton | cytosol | - | C748_RS0108225 or WP_017447916.1 | -
Adenosine Deaminase | Adenosine + Water + proton => Inosine + Ammonium | cytosol | 3.5.4.4 | WP_005478706.1 or C748_RS0118460 or WP_017447335.1 or WP_005463370.1 or C748_RS0102525 | -
Purine-Nucleoside Phosphorylase (Inosine) | Inosine + hydrogenphosphate <=> Hypoxanthine + alpha-D-Ribose 1-phosphate | cytosol | 2.4.2.1, 2.4.2.15 | (C748_RS0105915 or C748_RS0102010) or C748_RS0121250 or (WP_005456104.1 or WP_005462930.1 or WP_015296049.1) | -
Purine-Nucleoside Phosphorylase (Deoxyinosine) | Deoxyinosine + hydrogenphosphate <=> 2-Deoxy-D-ribose 1-phosphate + Hypoxanthine | cytosol | 2.4.2.1, 2.4.2.4 | (C748_RS0105915 or C748_RS0102010) or C748_RS0121250 or (WP_005462930.1 or WP_015296049.1 or WP_005456104.1) | -
Purine-Nucleoside Phosphorylase (Deoxyadenosine) | 2-deoxyadenosine + hydrogenphosphate <=> 2-Deoxy-D-ribose 1-phosphate + Adenine | cytosol | 2.4.2.1 | (C748_RS0102010 or C748_RS0105915) or C748_RS0121250 or (WP_015296049.1 or WP_005462930.1 or WP_005456104.1) | -
Purine-Nucleoside Phosphorylase (Deoxyguanosine) | Deoxyguanosine + hydrogenphosphate <=> 2-Deoxy-D-ribose 1-phosphate + Guanine | cytosol | 2.4.2.1, 2.4.2.4 | (C748_RS0105915 or C748_RS0102010) or C748_RS0121250 or (WP_005456104.1 or WP_015296049.1 or WP_005462930.1) | -
Guanine Deaminase | Guanine + Water + proton => Ammonium + Xanthine | cytosol | 3.5.4.3 | WP_005478706.1 or C748_RS0118460 or WP_017447335.1 or WP_005463370.1 or C748_RS0102525 | -
Xanthine phosphoribosyltransferase, reversible | Diphosphate + Xanthosine 5-phosphate <=> 5-Phospho-alpha-D-ribose 1-diphosphate + Xanthine | cytosol | 2.4.2.22, 2.4.2.8 | C748_RS0105505 or C748_RS0116150 | -
Purine-Nucleoside Phosphorylase (Guanosine) | Guanosine + hydrogenphosphate <=> Guanine + alpha-D-Ribose 1-phosphate | cytosol | 2.4.2.1, 2.4.2.15 | (C748_RS0105915 or C748_RS0102010) or C748_RS0121250 or (WP_005456104.1 or WP_015296049.1 or WP_005462930.1) | -
Purine nucleoside:orthophosphate ribosyltransferase | Nebularine + hydrogenphosphate <=> Purine + alpha-D-Ribose 1-phosphate | cytosol | - | WP_015296049.1 or WP_005462930.1 or WP_005456104.1 | -
Allantoate amidinohydrolase | allantoate + Water <=> (-)-Ureidoglycolate + Urea | cytosol | 3.5.3.4 | WP_017448638.1 | -
Ureidoglycine aminohydrolase | Water + Ureidoglycine <=> Ammonium + (-)-Ureidoglycolate | cytosol | 3.5.3.26 | C748_RS0116915 or WP_017448885.1 | -
5-Nucleotidase (IMP) | Water + IMP => Inosine + hydrogenphosphate | cytosol | 3.1.3.5, 3.1.3.99 | C748_RS0104560 or C748_RS0115765 or C748_RS0114765 or C748_RS0108730 | -
5-Ureido-4-imidazole carboxylate hydrolase | 5-Ureido-4-imidazole carboxylate + Water + 2 proton <=> 4-Amino-5-imidazolecarboxylic acid + Carbon dioxide + Ammonium | cytosol | - | C748_RS0116915 or WP_017448885.1 | -

Subsystem: Purine catabolism